Alanine, aspartate and glutamate metabolism in Prochlorococcus marinus str. AS9601
Subsystem of KBase model GCF_000015645.1, a genome-scale metabolic model of Prochlorococcus marinus str. AS9601. It holds 10 reactions and 9 genes.
The model file names no subsystems; reactions are grouped by the subsystem or pathway that their identifiers have in BiGG, VMH, KEGG or MetaCyc, so a group may be only a fragment of its pathway.

reaction | equation | compartment | EC | gene rule | PMID
L-Aspartic acid:oxygen oxidoreductase (deaminating) | H2O + O2 + L-Aspartate -> NH3 + H2O2 + Oxaloacetate | cytosol | 1.4.3.16, 1.4.3.2 | A9601_RS09670 | -
L-Aspartate:2-oxoglutarate aminotransferase | 2-Oxoglutarate + L-Aspartate <-> L-Glutamate + Oxaloacetate | cytosol | 2.6.1.1 | A9601_RS12675 | -
L-glutamine:D-fructose-6-phosphate isomerase (deaminating) | L-Glutamine + D-fructose-6-phosphate <-> L-Glutamate + D-Glucosamine phosphate | cytosol | 2.6.1.16 | A9601_RS17660 | -
L-Glutamate:ammonia ligase (ADP-forming) | ATP + NH3 + L-Glutamate -> ADP + Phosphate + L-Glutamine + H+ | cytosol | 6.3.1.2 | A9601_RS13605 | -
L-Glutamine amidohydrolase | H2O + L-Glutamine -> NH3 + L-Glutamate | cytosol | 3.5.1.2, 3.5.1.38, 6.3.5.4 | A9601_RS16820 | -
L-Glutamate:NADP+ oxidoreductase (transaminating) | NADP + 2 L-Glutamate <-> NADPH + 2-Oxoglutarate + L-Glutamine + H+ | cytosol | 1.4.1.13 | A9601_RS17145 | -
L-aspartate:L-glutamine amido-ligase (AMP-forming) | H2O + ATP + L-Aspartate + L-Glutamine -> PPi + AMP + L-Glutamate + 2 H+ + L-Asparagine | cytosol | 6.3.5.4 | - | -
L-Alanine:glyoxylate aminotransferase | L-Alanine + Glyoxalate <-> Pyruvate + Glycine | cytosol | 2.6.1.44 | A9601_RS13610 | -
L-Citrulline:L-aspartate ligase (AMP-forming) | ATP + L-Aspartate + Citrulline <-> PPi + AMP + 2 H+ + L-Argininosuccinate | cytosol | 6.3.4.5 | A9601_RS18170 | -
2-(Nomega-L-arginino)succinate arginine-lyase (fumarate-forming) | L-Argininosuccinate <-> L-Arginine + Fumarate | cytosol | 4.3.2.1 | A9601_RS09170 | -